Reactions with no subsystem in Bifidobacterium longum longum ATCC 55813
Subsystem of AGORA 1.03 Bifidobacterium longum longum ATCC 55813, a genome-scale metabolic model of Bifidobacterium longum longum ATCC 55813. It holds 4 reactions and 9 genes.

1. ATP synthase (four protons for one ATP)
   ADP [cytosol] + 4 proton [extracellular space] + hydrogenphosphate [cytosol] => ATP [cytosol] + Water [cytosol] + 3 proton [cytosol]
   Genes: 548480.3.peg.1782 and 548480.3.peg.1783 and 548480.3.peg.1784 and 548480.3.peg.1785 and 548480.3.peg.1786 and 548480.3.peg.1787 and 548480.3.peg.1788 and 548480.3.peg.1789

2. Ferricytochrome-c:Fe2+ oxidoreductase
   Fe2+ + Ferricytochrome c => Fe3+ + Ferrocytochrome C  (cytosol)

3. biomass525
   0.0078094 acyl carrier protein + 0.092476 Peptidoglycan polymer (n subunits) + 0.50006 L-alanine + 0.0078094 S-Adenosyl-L-methionine + 0.28827 L-argininium(1+) + 0.23468 L-asparagine + 0.23468 L-aspartate(1-) + 40.1701 ATP + 0.0078094 calcium(2+) + 0.0078094 Chloride + 0.0078094 Coenzyme A + 0.0078094 Co2+ + 0.12988 CTP + 0.0078094 Cu2+ + 0.08898 L-cysteine + 0.011747 dATP + 0.011747 dCTP + 0.011747 dGTP + DNA replication + 0.011747 dTTP + 0.0078094 Flavin adenine dinucleotide oxidized + 0.0078094 Fe2+ + 0.0078094 Fe3+ + 0.25601 L-glutamine + 0.25601 L-glutamate(1-) + 0.5958 Glycine + 0.2091 GTP + 34.7965 Water + 0.092623 L-histidine + 0.28255 L-isoleucine + 0.0078094 potassium + 0.43866 L-leucine + 0.33355 L-lysinium(1+) + 0.14934 L-methionine + 0.0078094 magnesium + 0.0078094 Mn2+ + 0.0078094 Nicotinamide adenine dinucleotide + 0.0078094 Nicotinamide adenine dinucleotide phosphate + 0.18056 L-phenylalanine + 0.21543 L-proline + Protein biosynthesis + 0.0078094 Pyridoxal 5-phosphate + 0.0078094 Riboflavin + RNA transcription + 0.2097 L-serine + 0.0078094 sulfate + 0.24665 L-threonine + 0.055157 L-tryptophan + 0.13425 L-tyrosine + 0.092476 Undecaprenyl diphosphate + 0.14027 UTP + 0.4116 L-valine + 0.0078094 Zinc => 0.092476 Peptidoglycan polymer (n-1 subunits) + 40 ADP + 0.0078094 apoprotein + Produced biomass + 40 proton + 39.9922 hydrogenphosphate + 0.6024 Diphosphate  (cytosol)

4. ferredoxin oxidoreductase
   Reduced ferredoxin + Nicotinamide adenine dinucleotide phosphate <=> Oxidized ferredoxin + proton + Nicotinamide adenine dinucleotide phosphate - reduced  (cytosol)
   Genes: 548480.3.peg.1481

Genes: 548480.3.peg.1782, 548480.3.peg.1783, 548480.3.peg.1784, 548480.3.peg.1785, 548480.3.peg.1786, 548480.3.peg.1787, 548480.3.peg.1788, 548480.3.peg.1789, 548480.3.peg.1481